KBase model GCF_900093775.1: Fatty Acid Degradation
Organism: Bacillus glycinifermentans
4 reactions and 5 genes.
The model file names no subsystems; reactions are grouped by the subsystem or pathway that their identifiers have in BiGG, VMH, KEGG or MetaCyc, so a group may be only a fragment of its pathway.

1. (S)-3-Hydroxybutanoyl-CoA:NAD+ oxidoreductase (rxn01451_c0), EC 1.1.1.211, 1.1.1.35
   NAD + (S)-3-Hydroxybutyryl-CoA ⇌ NADH + H+ + Acetoacetyl-CoA  (cytosol)
   Genes: BGLY_RS19185

2. Acetyl-CoA:acetyl-CoA C-acetyltransferase (rxn00178_c0), EC 2.3.1.9
   2 Acetyl-CoA ⇌ CoA + Acetoacetyl-CoA  (cytosol)
   Genes: BGLY_RS21695 or BGLY_RS19180 or BGLY_RS19180

3. (S)-3-Hydroxybutanoyl-CoA hydro-lyase (rxn02167_c0), EC 4.2.1.-, 4.2.1.17, 4.2.1.55
   (S)-3-Hydroxybutyryl-CoA ⇌ H2O + Crotonyl-CoA  (cytosol)
   Genes: BGLY_RS16740

4. Butanoyl-CoA:oxygen 2-oxidoreductase (rxn00872_c0), EC 1.3.3.6, 1.3.8.1, 1.3.99.-
   Crotonyl-CoA + FADH2 → FAD + H+ + Butyryl-CoA  (cytosol)
   Genes: BGLY_RS11440

Genes: BGLY_RS19185, BGLY_RS21695, BGLY_RS19180, BGLY_RS11440, BGLY_RS16740